Cardiolipin Biosynthesis CL(18:1(11Z)/18:0/20:4(5Z,8Z,11Z,14Z)/18:1(11Z)) (SMP0093992, PW095013)

Organism: Rattus norvegicus
Category: Metabolite Pathway / Metabolic

Summary:
Cardiolipin (CL) is an important component of the inner mitochondrial membrane where it constitutes about 20% of the total lipid composition. It is essential for the optimal function of numerous enzymes that are involved in mitochondrial energy metabolism (Wikipedia). Cardiolipin biosynthesis occurs mainly in the mitochondria, but there also exists an alternative synthesis route for CDP-diacylglycerol that takes place in the endoplasmic reticulum. This second route may supplement this pathway. All membrane-localized enzymes are coloured dark green in the image. First, dihydroxyacetone phosphate (or glycerone phosphate) from glycolysis is used by the cytosolic enzyme glycerol-3-phosphate dehydrogenase [NAD(+)] to synthesize sn-glycerol 3-phosphate. Second, the mitochondrial outer membrane enzyme glycerol-3-phosphate acyltransferase esterifies an acyl-group to the sn-1 position of sn-glycerol 3-phosphate to form 1-acyl-sn-glycerol 3-phosphate (lysophosphatidic acid or LPA). Third, the enzyme 1-acyl-sn-glycerol-3-phosphate acyltransferase converts LPA into phosphatidic acid (PA or 1,2-diacyl-sn-glycerol 3-phosphate) by esterifying an acyl-group to the sn-2 position of the glycerol backbone. PA is then transferred to the inner mitochondrial membrane to continue cardiolipin synthesis. Fourth, magnesium-dependent phosphatidate cytidylyltransferase catalyzes the conversion of PA into CDP-diacylglycerol. Fifth, CDP-diacylglycerol--glycerol-3-phosphate 3-phosphatidyltransferase synthesizes phosphatidylglycerophosphate (PGP). Sixth, phosphatidylglycerophosphatase and protein-tyrosine phosphatase dephosphorylates PGP to form phosphatidylglycerol (PG). Last, cardiolipin synthase catalyzes the synthesis of cardiolipin by transferring a phosphatidyl group from a second CDP-diacylglycerol to PG. It requires a divalent metal cation cofactor.

Reactions and transport:
1. NADH + Dihydroxyacetone phosphate + Hydrogen Ion => NAD + Glycerol 3-phosphate; enzyme: Glycerol-3-phosphate dehydrogenase [NAD(+)], cytoplasmic (Gpd1l)
2. Glycerol 3-phosphate + cis-Vaccenoyl-CoA => Coenzyme A + LPA(18:1(11Z)/0:0); enzyme: Glycerol-3-phosphate acyltransferase 2, mitochondrial (Gpat2)
3. Stearoyl-CoA + LPA(18:1(11Z)/0:0) => Coenzyme A + PA(18:1(11Z)/18:0); enzyme: 1-acylglycerol-3-phosphate O-acyltransferase 1
4. Transport: PA(18:1(11Z)/18:0) [Mitochondrial Outer Membrane] => PA(18:1(11Z)/18:0) [Mitochondrial Inner Membrane]
5. Cytidine triphosphate + PA(18:1(11Z)/18:0) => CDP-DG(18:1(11Z)/18:0) + Pyrophosphate; enzyme: Phosphatidate cytidylyltransferase (Cds2); EC 2.7.7.41
6. CDP-DG(18:1(11Z)/18:0) + Glycerol 3-phosphate => Cytidine monophosphate + PGP(18:1(11Z)/18:0); enzyme: CDP-diacylglycerol--glycerol-3-phosphate 3-phosphatidyltransferase (Pgs1); EC 2.7.8.5
7. Water + PGP(18:1(11Z)/18:0) => Phosphate + PG(18:1(11Z)/18:0); enzyme: Phosphatidylglycerophosphatase and protein-tyrosine phosphatase 1 (Ptpmt1)
8. CDP-DG(20:4(5Z,8Z,11Z,14Z)/18:1(11Z)) + PG(18:1(11Z)/18:0) => Cytidine monophosphate + CL(18:1(11Z)/18:0/20:4(5Z,8Z,11Z,14Z)/18:1(11Z)); enzyme: Cardiolipin synthase (CMP-forming) (Crls1)

Linked pathways:
Glycolysis via Dihydroxyacetone phosphate

Proteins:
Phosphatidate cytidylyltransferase (Cds2, G3V8W2); Phosphatidylglycerophosphatase and protein-tyrosine phosphatase 1 (Ptpmt1, G3V7B6); CDP-diacylglycerol--glycerol-3-phosphate 3-phosphatidyltransferase (Pgs1, D4A5W8); Cardiolipin synthase (CMP-forming) (Crls1, Q5U2V5); Glycerol-3-phosphate dehydrogenase [NAD(+)] (Gpd1l, D3ZAP9); Glycerol-3-phosphate acyltransferase 2, mitochondrial (Gpat2, D3ZI76); 1-acylglycerol-3-phosphate O-acyltransferase 1

Metabolites:
CDP-DG(18:1(11Z)/18:0); CDP-DG(20:4(5Z,8Z,11Z,14Z)/18:1(11Z)); CL(18:1(11Z)/18:0/20:4(5Z,8Z,11Z,14Z)/18:1(11Z)); Coenzyme A; Cytidine monophosphate; Cytidine triphosphate; Dihydroxyacetone phosphate; Glycerol 3-phosphate; Hydrogen Ion; LPA(18:1(11Z)/0:0); NAD; NADH; PA(18:1(11Z)/18:0); PG(18:1(11Z)/18:0); PGP(18:1(11Z)/18:0); Phosphate; Pyrophosphate; Stearoyl-CoA; Water; cis-Vaccenoyl-CoA

References:
PMID 15057822, PMID 22673903, PMID 15489334, PMID 15632090